Streptomycin biosynthesis in an organism or community that the file does not name
Subsystem of CACIA_model_kbase (C-CoMP-STC/GEM-utilities), a genome-scale metabolic model of an organism or community that the file does not name. It holds 7 reactions and 11 genes.
The model file names no subsystems; reactions are grouped by the subsystem or pathway that their identifiers have in BiGG, VMH, KEGG or MetaCyc, so a group may be only a fragment of its pathway.

- TTP + Glucose-1-phosphate ⇌ dTDPglucose + PPi in the cytosol. dTTP:alpha-D-glucose-1-phosphate thymidylyltransferase (EC 2.7.7.24), encoded by kb|g.220339.CDS.831.
- dTDPglucose ⇌ dTDP-4-oxo-6-deoxy-D-glucose + H2O in the cytosol. dTDPglucose 4,6-hydro-lyase (EC 4.2.1.46), encoded by kb|g.220339.CDS.834 and kb|g.220339.CDS.3431.
- dTDP-4-oxo-6-deoxy-D-glucose ⇌ dTDP-4-oxo-L-rhamnose in the cytosol. dTDP-4-dehydro-6-deoxy-D-glucose 3,5-epimerase (EC 5.1.3.13), encoded by kb|g.220339.CDS.835 and kb|g.220339.CDS.1469.
- NADP + dTDP-rhamnose ⇌ dTDP-4-oxo-L-rhamnose + H+ + NADPH in the cytosol. dTDP-6-deoxy-L-mannose:NADP+ 4-oxidoreductase (EC 1.1.1.133), encoded by kb|g.220339.CDS.833 and kb|g.220339.CDS.832.
- Inositol 3-phosphate + H2O ⇌ L-Inositol + H+ + Phosphate in the cytosol. 1D-myo-Inositol 3-phosphate phosphahydrolase (EC 3.1.3.25), encoded by kb|g.220339.CDS.3798.
- L-Inositol + NAD ⇌ H+ + 2-Inosose + NADH in the cytosol. myo-Inositol:NAD+ 2-oxidoreductase (EC 1.1.1.18), encoded by kb|g.220339.CDS.72 and kb|g.220339.CDS.70.
- D-Glucose + ATP ⇌ D-glucose-6-phosphate + ADP in the cytosol. ATP:D-glucose 6-phosphotransferase (EC 2.7.1.2, 2.7.1.1), encoded by kb|g.220339.CDS.3760.

Genes: kb|g.220339.CDS.831, kb|g.220339.CDS.3798, kb|g.220339.CDS.72, kb|g.220339.CDS.70, kb|g.220339.CDS.834, kb|g.220339.CDS.3431, kb|g.220339.CDS.3760, kb|g.220339.CDS.835, kb|g.220339.CDS.1469, kb|g.220339.CDS.833, kb|g.220339.CDS.832